Path2Models BMID000000142594: genome-scale metabolic model of Pseudomonas aeruginosa B136-33
Generated automatically from KEGG and MetaCyc with the SuBliMinaL Toolbox for the Path2Models project (PMID 24180668). The file also holds 1162 placeholder transport steps without genes, one for each metabolite, which are not listed.

The model has 1168 reactions, 2267 metabolites and 877 genes. Metabolites by compartment: intracellular 1118, extracellular 1116, biomass 33.
The model assigns no subsystems; reactions are grouped by the KEGG pathway of their KEGG reaction, so a group may be only a fragment of its pathway. Arrows are two-way because the pipeline did not curate directions.

Subsystems (reactions, genes):
- Purine metabolism: 87, 74
- Arginine and proline metabolism: 60, 73
- Pyrimidine metabolism: 46, 43
- Porphyrin and chlorophyll metabolism: 45, 41
- Fatty acid biosynthesis: 43, 27
- Glycolysis / Gluconeogenesis: 37, 48
- Pyruvate metabolism: 37, 69
- Glycine, serine and threonine metabolism: 32, 44
- Fatty acid degradation: 32, 25
- Cysteine and methionine metabolism: 32, 31
- Valine, leucine and isoleucine degradation: 30, 43
- Phenylalanine, tyrosine and tryptophan biosynthesis: 30, 31
- Amino sugar and nucleotide sugar metabolism: 29, 25
- Carbon fixation pathways in prokaryotes: 28, 74
- Tyrosine metabolism: 27, 25
- Alanine, aspartate and glutamate metabolism: 27, 38
- Nitrogen metabolism: 27, 40
- Folate biosynthesis: 27, 22
- Methane metabolism: 26, 45
- Glyoxylate and dicarboxylate metabolism: 26, 56
- One carbon pool by folate: 26, 21
- Pentose phosphate pathway: 25, 23
- Citrate cycle (TCA cycle): 25, 41
- Ubiquinone and other terpenoid-quinone biosynthesis: 24, 20
- Valine, leucine and isoleucine biosynthesis: 24, 19
- Aminoacyl-tRNA biosynthesis: 24, 27
- Glycerophospholipid metabolism: 23, 27
- Reactions with no subsystem: 22, 51
- Starch and sucrose metabolism: 21, 19
- Fatty acid elongation: 20, 18
- Propanoate metabolism: 19, 33
- Pantothenate and CoA biosynthesis: 19, 21
- Lipopolysaccharide biosynthesis: 19, 16
- Tryptophan metabolism: 18, 28
- Benzoate degradation: 18, 32
- Carbon fixation in photosynthetic organisms: 17, 14
- Butanoate metabolism: 17, 45
- Vitamin B6 metabolism: 17, 9
- Nicotinate and nicotinamide metabolism: 17, 15
- Biotin metabolism: 17, 21
- Glutathione metabolism: 16, 26
- Terpenoid backbone biosynthesis: 16, 17
- Fructose and mannose metabolism: 15, 11
- Lysine biosynthesis: 15, 19
- Histidine metabolism: 15, 19
- Phenylalanine metabolism: 15, 27
- Peptidoglycan biosynthesis: 14, 11
- Sulfur metabolism: 13, 15
- Fluorobenzoate degradation: 13, 7
- Riboflavin metabolism: 13, 10
- Geraniol degradation: 12, 13
- Chlorocyclohexane and chlorobenzene degradation: 12, 5
- beta-Alanine metabolism: 11, 18
- Biosynthesis of unsaturated fatty acids: 10, 21
- Aminobenzoate degradation: 10, 17
- Cyanoamino acid metabolism: 10, 14
- Thiamine metabolism: 10, 9
- Lysine degradation: 8, 20
- Phosphonate and phosphinate metabolism: 8, 11
- Xylene degradation: 8, 4
- Inositol phosphate metabolism: 7, 7
- D-Glutamine and D-glutamate metabolism: 7, 18
- Glycerolipid metabolism: 7, 10
- Selenocompound metabolism: 7, 9
- Streptomycin biosynthesis: 7, 8
- Taurine and hypotaurine metabolism: 6, 14
- Chloroalkane and chloroalkene degradation: 6, 7
- Toluene degradation: 6, 4
- Galactose metabolism: 5, 4
- C5-Branched dibasic acid metabolism: 5, 10
- Styrene degradation: 5, 8
- Pentose and glucuronate interconversions: 4, 5
- Synthesis and degradation of ketone bodies: 4, 11
- Caprolactam degradation: 4, 11
- Polyketide sugar unit biosynthesis: 4, 5
- Lipoic acid metabolism: 4, 2
- Atrazine degradation: 3, 4
- Glucosinolate biosynthesis: 3, 3
- Isoquinoline alkaloid biosynthesis: 3, 6
- Butirosin and neomycin biosynthesis: 3, 3
- Ether lipid metabolism: 3, 3
- Arachidonic acid metabolism: 3, 6
- Nitrotoluene degradation: 3, 2
- Tropane, piperidine and pyridine alkaloid biosynthesis: 2, 5
- D-Alanine metabolism: 2, 4
- Naphthalene degradation: 2, 3
- Limonene and pinene degradation: 2, 5
- Retinol metabolism: 2, 2
- Ascorbate and aldarate metabolism: 1, 2
- Novobiocin biosynthesis: 1, 5
- Polycyclic aromatic hydrocarbon degradation: 1, 2
- Benzoxazinoid biosynthesis: 1, 1
- Biosynthesis of vancomycin group antibiotics: 1, 1
- Tetracycline biosynthesis: 1, 5
- Aflatoxin biosynthesis: 1, 5
- Steroid degradation: 1, 1
- Biosynthesis of type II polyketide products: 1, 2
- Linoleic acid metabolism: 1, 1
- Zeatin biosynthesis: 1, 1
- Biosynthesis of siderophore group nonribosomal peptides: 1, 1
- Phenylpropanoid biosynthesis: 1, 1
- Penicillin and cephalosporin biosynthesis: 1, 2
- Biosynthesis of ansamycins: 1, 1

Biomass reaction BIOMASS_REACTION: glycine + L-tyrosine zwitterion + L-aspartate(1-) + L-lysinium(1+) + L-threonine zwitterion + L-isoleucine zwitterion + L-leucine zwitterion + L-valine zwitterion + L-argininium(1+) + L-asparagine zwitterion + glutamate(1-) + L-glutamine zwitterion + L-proline + L-histidine zwitterion + L-alanine zwitterion + L-serine + L-cysteine zwitterion + L-methionine zwitterion + L-phenylalanine + L-tryptophan zwitterion + AMP + GMP(3-) + CMP + UMP(2-) + dAMP + dGMP(2-) + dCMP(2-) + dTMP + glycogen + ATP => ADP + phosphate + biomass